Pathway: Metabolic pathways - Pangasianodon hypophthalmus (striped catfish) (part 9 of 13)
KEGG pathway phyp01100
Organism: Pangasianodon hypophthalmus (striped catfish) (Eukaryotes > Animals > Fishes > Siluriformes)
Projected from a reference pathway through KEGG orthologs, so not all of it need apply to this organism.

Further reactions
  (S)-2,3,4,5-Tetrahydropyridine-2-carboxylate <=> L-Pipecolate. L-Pipecolate + Oxygen <=> (S)-2,3,4,5-Tetrahydropyridine-2-carboxylate + Hydrogen peroxide (R02204, EC 1.5.3.7). Catalysed by sarcosine oxidase / L-pipecolate oxidase: pipox.
  D-Serine <=> Pyruvate. D-Serine <=> Pyruvate + Ammonia (R00221, EC 4.3.1.18). Catalysed by D-serine ammonia-lyase: zgc:162816 (113533371).
  L-Serine <=> Dehydroalanine. L-Serine <=> Dehydroalanine + H2O (R00590, EC 4.3.1.17). Catalysed by L-serine/L-threonine ammonia-lyase: sdsl, sds.
  L-Serine <=> L-Cysteine. L-Serine + Hydrogen sulfide <=> L-Cysteine + H2O (R00891, EC 4.2.1.22). Catalysed by cystathionine beta-synthase: cbsa, 113546747.
  L-Serine <=> 5,10-Methylenetetrahydromethanopterin. L-Serine + 5,6,7,8-Tetrahydromethanopterin <=> 5,10-Methylenetetrahydromethanopterin + Glycine + H2O (R09099, EC 2.1.2.1). Catalysed by glycine hydroxymethyltransferase: shmt2, shmt1, 113536332.
  UDP-N-acetyl-alpha-D-glucosamine <=> Chitin. UDP-N-acetyl-alpha-D-glucosamine + Chitin <=> UDP + Chitin (R02335, EC 2.4.1.16). Catalysed by chitin synthase: 113534702, 113534703, chs1 (113544352), 113544353.
  Chitin <=> N-Acetyl-D-glucosamine. Chitin + H2O <=> N-Acetyl-D-glucosamine + Chitin (R01206, EC 3.2.1.14). Catalysed by chitinase: 113526061, 113530710, 113530815, 113530816, 113530817, chia.1 (113539483), 113539624, chia.2 (113539751).
  N-Acetyl-D-glucosamine <=> N-Acetyl-D-mannosamine (R01207, EC 5.1.3.8). Catalysed by N-acylglucosamine 2-epimerase: renbp (113533494).
  Chitin <=> Chitobiose. Chitin + H2O <=> Chitobiose + Chitin (R02334, EC 3.2.1.14). Catalysed by chitinase: 113526061, 113530710, 113530815, 113530816, 113530817, chia.1, 113539624, chia.2.
  Chitobiose <=> N-Acetyl-D-glucosamine. Chitobiose + H2O <=> 2 N-Acetyl-D-glucosamine (R00022, EC 3.2.1.52). Catalysed by hexosaminidase: hexa, hexb.
  Uroporphyrinogen I <=> Coproporphyrinogen I. Uroporphyrinogen I <=> Coproporphyrinogen I + 4 CO2 (R04972, EC 4.1.1.37). Catalysed by uroporphyrinogen decarboxylase: urod.
  Heme <=> Biliverdin. Heme + 3 [Reduced NADPH---hemoprotein reductase] + 3 Oxygen <=> Biliverdin + CO + Fe2+ + 3 [Oxidized NADPH---hemoprotein reductase] + 3 H2O (R00311, EC 1.14.14.18). Catalysed by heme oxygenase 1: hmox1a (113528249), 113538311; heme oxygenase 2: hmox2b (113528023).
  Heme <=> Cytochrome c. Cytochrome c <=> Apocytochrome c + Heme (R02480, EC 4.4.1.17). Catalysed by cytochrome c heme-lyase: 113534127, 113539254.
  Heme <=> Heme O. Heme + H2O + trans,trans-Farnesyl diphosphate <=> Heme O + Diphosphate (R07411, EC 2.5.1.141). Catalysed by heme o synthase: cox10 (113527748).
  Heme O <=> Heme A. Heme O + H2O + 2 Acceptor <=> Heme A + 2 Reduced acceptor (R07412, EC 1.17.99.9). Catalysed by heme a synthase: cox15 (113544435).
  L-Proline <=> Hydroxyproline. L-Proline + 2-Oxoglutarate + Oxygen <=> Hydroxyproline + Succinate + CO2 (R01252, EC 1.14.11.2). Catalysed by prolyl 4-hydroxylase: p4ha1a (113539372), p4ha2 (113543370), p4ha1b (113545015).
  Hydroxyproline <=> L-1-Pyrroline-3-hydroxy-5-carboxylate. Hydroxyproline + NAD+ <=> L-1-Pyrroline-3-hydroxy-5-carboxylate + NADH + H+ (R03291, EC 1.5.1.2). Catalysed by pyrroline-5-carboxylate reductase: pycr3, pycr1b.
  Hydroxyproline <=> L-1-Pyrroline-3-hydroxy-5-carboxylate. Hydroxyproline + NADP+ <=> L-1-Pyrroline-3-hydroxy-5-carboxylate + NADPH + H+ (R03293, EC 1.5.1.2). Catalysed by pyrroline-5-carboxylate reductase: pycr3, pycr1b.
  Hydroxyproline <=> L-1-Pyrroline-3-hydroxy-5-carboxylate. Hydroxyproline + Quinone <=> L-1-Pyrroline-3-hydroxy-5-carboxylate + Hydroquinone (R03295, EC 1.5.5.3). Catalysed by hydroxyproline dehydrogenase: prodh2 (113527045).
  alpha-D-Ribose 1-phosphate <=> D-Ribose 5-phosphate (R01057, EC 5.4.2.2, 5.4.2.7). Catalysed by phosphoglucomutase: pgm1, 113539841; phosphoglucomutase / phosphopentomutase: pgm2.
  UMP <=> UTP. UTP + H2O <=> UMP + Diphosphate (R00662, EC 3.6.1.9, 3.6.1.-). Catalysed by ectonucleotide pyrophosphatase/phosphodiesterase family member 1/3: enpp1, 113547134; putative bifunctional nucleoside triphosphate pyrophosphatase / methyltransferase: asmtl.
  UMP <=> Uridine. UMP + H2O <=> Uridine + Orthophosphate (R00963, EC 3.1.3.5). Catalysed by 5'-nucleotidase: 113525042, nt5c1bb, nt5c1aa, nt5c2b, nt5c1ab, nt5m, nt5c2l1, nt5c2a; 5'-nucleotidase: nt5e.
  UMP <=> Uridine. UTP + Uridine <=> UDP + UMP (R00967). Catalysed by uridine kinase: si:ch211-243j20.2, uckl1b, uck2a, uck1, uck2b.
  UMP <=> Uridine. GTP + Uridine <=> GDP + UMP (R00968, EC 2.7.1.48). Catalysed by uridine kinase: si:ch211-243j20.2, uckl1b, uck2a, uck1, uck2b.
  UMP <=> Uridine. ITP + Uridine <=> IDP + UMP (R00970). Catalysed by uridine kinase: si:ch211-243j20.2, uckl1b, uck2a, uck1, uck2b.
  UMP <=> Uridine. dGTP + Uridine <=> dGDP + UMP (R01880). Catalysed by uridine kinase: si:ch211-243j20.2, uckl1b, uck2a, uck1, uck2b.
  UMP <=> Uridine. dTTP + Uridine <=> dTDP + UMP (R02097). Catalysed by uridine kinase: si:ch211-243j20.2, uckl1b, uck2a, uck1, uck2b.
  UMP <=> Uridine. dCTP + Uridine <=> dCDP + UMP (R02327). Catalysed by uridine kinase: si:ch211-243j20.2, uckl1b, uck2a, uck1, uck2b.
  UMP <=> Uridine. dUTP + Uridine <=> dUDP + UMP (R02332). Catalysed by uridine kinase: si:ch211-243j20.2, uckl1b, uck2a, uck1, uck2b.
  Riboflavin <=> FMN. FMN + H2O <=> Riboflavin + Orthophosphate (R00548, EC 3.1.3.2). Catalysed by tartrate-resistant acid phosphatase type 5: acp5a (113525065), acp5b (113534033); low molecular weight phosphotyrosine protein phosphatase: acp1; lysosomal acid phosphatase: acp2 (113546703).
  FAD <=> FMN. FAD + H2O <=> AMP + FMN (R00160, EC 3.6.1.9). Catalysed by ectonucleotide pyrophosphatase/phosphodiesterase family member 1/3: enpp1, 113547134.
  Thiamin diphosphate <=> Thiamin monophosphate. Thiamin diphosphate + H2O <=> Thiamin monophosphate + Orthophosphate (R00615, EC 3.6.1.15). Catalysed by nucleoside-triphosphatase: ntpcr.
  Thiamin diphosphate <=> Thiamin triphosphate. Thiamin triphosphate + H2O <=> Thiamin diphosphate + Orthophosphate (R00618, EC 3.6.1.28). Catalysed by thiamine-triphosphatase: thtpa (113541134).
  Thiamin diphosphate <=> Thiamin triphosphate. Thiamin diphosphate + ADP <=> Thiamin triphosphate + AMP (R11319, EC 2.7.4.3). Catalysed by adenylate kinase: ak1, ak7a, ak7b, 113534079, ak2, ak4, ak8, ak5, ak5l.
  1-Phosphatidyl-D-myo-inositol <=> Inositol 1-phosphate. 1-Phosphatidyl-D-myo-inositol + H2O <=> Inositol 1-phosphate + 1,2-Diacyl-sn-glycerol (R03332, EC 3.1.4.11, 4.6.1.13). Catalysed by phosphatidylinositol phospholipase C, gamma-1: plcg1; 1-phosphatidylinositol phosphodiesterase: si:dkey-152b24.7 (113532802); phosphatidylinositol phospholipase C, delta: plcd4a, plcd4b, plcd3b, plcd3a, plcd1a, plcd1b; phosphatidylinositol phospholipase C, beta: plcb2, 113538670, plcb4a, plcb3, plcb4, plcb1l; phosphatidylinositol phospholipase C, gamma-2: plcg2; phosphatidylinositol phospholipase C, epsilon: plce1; phosphatidylinositol phospholipase C, eta: plch2a, plch1, plch2b.
  Inositol 1-phosphate <=> myo-Inositol. Inositol 1-phosphate + H2O <=> myo-Inositol + Orthophosphate (R01185, EC 3.1.3.25). Catalysed by myo-inositol-1(or 4)-monophosphatase: impa2, impa1.
  myo-Inositol + CDP-diacylglycerol <=> 1-Phosphatidyl-D-myo-inositol. CDP-diacylglycerol + myo-Inositol <=> CMP + 1-Phosphatidyl-D-myo-inositol (R01802, EC 2.7.8.11). Catalysed by CDP-diacylglycerol--inositol 3-phosphatidyltransferase: cdipt (113528539).
  1-Phosphatidyl-D-myo-inositol <=> 1-Phosphatidyl-1D-myo-inositol 3-phosphate. ATP + 1-Phosphatidyl-D-myo-inositol <=> ADP + 1-Phosphatidyl-1D-myo-inositol 3-phosphate (R03362, EC 2.7.1.137, 2.7.1.154). Catalysed by phosphatidylinositol 3-kinase: pik3c3 (113540313); phosphatidylinositol-4-phosphate 3-kinase: pik3c2a (113526545), pik3c2b (113539558).
  1-Phosphatidyl-D-myo-inositol <=> 1-Phosphatidyl-1D-myo-inositol 3-phosphate. 1-Phosphatidyl-1D-myo-inositol 3-phosphate + H2O <=> 1-Phosphatidyl-D-myo-inositol + Orthophosphate (R03363, EC 3.1.3.64, 3.1.3.67). Catalysed by myotubularin: mtm1 (113539918); phosphatidylinositol-3,4,5-trisphosphate 3-phosphatase and dual-specificity protein phosphatase PTEN: ptenb (113527326), ptena (113547721).
  1-Phosphatidyl-D-myo-inositol <=> 1-Phosphatidyl-1D-myo-inositol 4-phosphate. 1-Phosphatidyl-1D-myo-inositol 4-phosphate + H2O <=> 1-Phosphatidyl-D-myo-inositol + Orthophosphate (R11680, EC 3.1.3.-). Catalysed by phosphatidylinositol 4-phosphatase: inpp5f (113541150).
  1-Phosphatidyl-1D-myo-inositol 4-phosphate <=> 1-Phosphatidyl-D-myo-inositol 4,5-bisphosphate. 1-Phosphatidyl-D-myo-inositol 4,5-bisphosphate + H2O <=> 1-Phosphatidyl-1D-myo-inositol 4-phosphate + Orthophosphate (R04404, EC 3.1.3.36). Catalysed by inositol polyphosphate 5-phosphatase INPP5B/F: ocrl (113528954), inpp5b (113533888); inositol polyphosphate 5-phosphatase INPP5E: inpp5e (113537180); synaptojanin: synj1 (113543430).
  1-Phosphatidyl-1D-myo-inositol 4-phosphate <=> 1-Phosphatidyl-1D-myo-inositol 3,4-bisphosphate. ATP + 1-Phosphatidyl-1D-myo-inositol 4-phosphate <=> ADP + 1-Phosphatidyl-1D-myo-inositol 3,4-bisphosphate (R05795, EC 2.7.1.154). Catalysed by phosphatidylinositol-4-phosphate 3-kinase: pik3c2a, pik3c2b.
  1-Phosphatidyl-1D-myo-inositol 3,4-bisphosphate <=> 1-Phosphatidyl-1D-myo-inositol 3-phosphate. 1-Phosphatidyl-1D-myo-inositol 3,4-bisphosphate + H2O <=> 1-Phosphatidyl-1D-myo-inositol 3-phosphate + Orthophosphate (R07299, EC 3.1.3.66). Catalysed by inositol polyphosphate-4-phosphatase: inpp4aa, inpp4ab, inpp4b.
  (GlcN)1 (Ino(acyl)-P)1 (Man)4 (EtN)1 (P)1 <=> (GlcN)1 (Ino(acyl)-P)1 (Man)4 (EtN)2 (P)2. Phosphatidylethanolamine + G00140 <=> 1,2-Diacyl-sn-glycerol + G00141 (R05923, EC 2.7.-.-). Catalysed by GPI ethanolamine phosphate transferase 2/3 subunit F: pigf; GPI ethanolamine phosphate transferase 3 subunit O: pigo.
  (GlcN)1 (Ino(acyl)-P)1 (Man)4 (EtN)2 (P)2 <=> (GlcN)1 (Ino(acyl)-P)1 (Man)4 (EtN)3 (P)3. Phosphatidylethanolamine + G00141 <=> 1,2-Diacyl-sn-glycerol + G00151 (R05924, EC 2.7.-.-). Catalysed by GPI ethanolamine phosphate transferase 2/3 subunit F: pigf; ethanolamine phosphate transferase 2 subunit G: pigg.
  2-Polyprenyl-6-methoxyphenol <=> 2-Polyprenyl-6-methoxy-1,4-benzoquinone. 2-Polyprenyl-6-methoxyphenol + Oxygen <=> 2-Polyprenyl-6-methoxy-1,4-benzoquinone + H2O (R08773, EC 1.14.13.-). Catalysed by 4-hydroxy-3-polyprenylbenzoate 5-hydroxylase / 2-methoxy-6-polyprenylphenol 4-hydroxylase: coq6.
  2-Polyprenyl-6-methoxy-1,4-benzoquinone <=> 2-Polyprenyl-3-methyl-6-methoxy-1,4-benzoquinone. 2-Polyprenyl-6-methoxy-1,4-benzoquinone + S-Adenosyl-L-methionine <=> 2-Polyprenyl-3-methyl-6-methoxy-1,4-benzoquinone + S-Adenosyl-L-homocysteine (R08774). Catalysed by 2-methoxy-6-polyprenyl-1,4-benzoquinol methylase: coq5.
  2-Polyprenyl-3-methyl-6-methoxy-1,4-benzoquinone <=> 2-Polyprenyl-3-methyl-5-hydroxy-6-methoxy-1,4-benzoquinone. 2-Polyprenyl-3-methyl-6-methoxy-1,4-benzoquinone + Reduced acceptor + Oxygen <=> 2-Polyprenyl-3-methyl-5-hydroxy-6-methoxy-1,4-benzoquinone + Acceptor + H2O (R08775, EC 1.14.13.-). Catalysed by 3-demethoxyubiquinol 3-hydroxylase: coq7.
  L-Homocysteine <=> L-Methionine. S-Methyl-L-methionine + L-Homocysteine <=> 2 L-Methionine (R11063, EC 2.1.1.10). Catalysed by homocysteine S-methyltransferase: zgc:172121 (113534111).
  UDP-glucose <=> D-Glucose 1-phosphate. UDP-glucose + H2O <=> UMP + D-Glucose 1-phosphate (R00287, EC 3.6.1.9). Catalysed by ectonucleotide pyrophosphatase/phosphodiesterase family member 1/3: enpp1, 113547134.
  Sucrose <=> D-Glucose + D-Fructose. Sucrose + H2O <=> D-Fructose + D-Glucose (R00801, EC 3.2.1.20). Catalysed by maltase-glucoamylase: si; lysosomal alpha-glucosidase: gaa (113528512), gaa2 (113535694); neutral alpha-glucosidase C: ganc (113538797).
  D-Glucose 1-phosphate <=> alpha-D-Glucose 1,6-bisphosphate. 3-Phospho-D-glyceroyl phosphate + D-Glucose 1-phosphate <=> 3-Phospho-D-glycerate + alpha-D-Glucose 1,6-bisphosphate (R01660, EC 2.7.1.106). Catalysed by glucose-1,6-bisphosphate synthase: pgm2l1 (113539265).
  alpha,alpha-Trehalose <=> D-Glucose. alpha,alpha-Trehalose + H2O <=> 2 D-Glucose (R00010, EC 3.2.1.28). Catalysed by alpha,alpha-trehalase: treh (113526767).
  Cellobiose <=> D-Glucose. Cellobiose + H2O <=> 2 D-Glucose (R00306, EC 3.2.1.21). Catalysed by beta-glucosidase: gba3.
  Cellodextrin <=> Cellobiose. Cellodextrin + (n-2) H2O <=> (n-2) D-Glucose + Cellobiose (R02887, EC 3.2.1.21). Catalysed by beta-glucosidase: gba3.
  beta-D-Glucoside <=> D-Glucose. beta-D-Glucoside + H2O <=> D-Glucose + ROH (R03527, EC 3.2.1.21). Catalysed by beta-glucosidase: gba3.
  UDP-glucuronate <=> D-Glucuronate. UDP-glucuronate + H2O <=> UDP + D-Glucuronate (R08615, EC 2.4.1.17). Catalysed by glucuronosyltransferase: 113525355, 113525880, 113528030, 113531294, 113531432, ugt5e1, 113535586.
  D-Glucuronolactone <=> D-Glucarate. D-Glucuronolactone + NAD+ + 2 H2O <=> D-Glucarate + NADH + H+ (R02957, EC 1.2.1.3). Catalysed by aldehyde dehydrogenase (NAD+): aldh16a1, 113532712, 113532713, aldh3a2b, aldh2; aldehyde dehydrogenase family 9 member A1: aldh9a1a.1, aldh9a1b; aldehyde dehydrogenase family 7 member A1: aldh7a1.
  (GlcNAc)3 (Man)3 (Asn)1 <=> (GlcNAc)3 (LFuc)1 (Man)3 (Asn)1. GDP-L-fucose + G00014 <=> GDP + G10770 (R09319, EC 2.4.1.68). Catalysed by glycoprotein 6-alpha-L-fucosyltransferase: fut8b, fut8a.
  (Gal)1 (GlcNAc)3 (LFuc)1 (Man)3 (Asn)1 <=> (Gal)1 (GlcNAc)2 (LFuc)1 (Man)3 (Asn)1. G13057 + H2O <=> N-Acetyl-D-glucosamine + G13058 (R09323, EC 3.2.1.52). Catalysed by hexosaminidase: hexd (113527127), zgc:113333 (113528328).
  Indole-3-acetaldehyde <=> Indole-3-acetate. Indole-3-acetaldehyde + NAD+ + H2O <=> Indole-3-acetate + NADH + H+ (R02678, EC 1.2.1.3). Catalysed by aldehyde dehydrogenase (NAD+): aldh16a1, 113532712, 113532713, aldh3a2b, aldh2; aldehyde dehydrogenase family 9 member A1: aldh9a1a.1, aldh9a1b; aldehyde dehydrogenase family 7 member A1: aldh7a1.
  L-Tryptophan <=> Indolepyruvate. L-Tryptophan + H2O + Oxygen <=> Indolepyruvate + Ammonia + Hydrogen peroxide (R00677, EC 1.4.3.2). Catalysed by L-amino-acid oxidase: il4i1.
  3,4-Dihydroxyphenylacetaldehyde <=> 3,4-Dihydroxyphenylacetate. 3,4-Dihydroxyphenylacetaldehyde + NAD+ + H2O <=> 3,4-Dihydroxyphenylacetate + NADH + H+ (R03300, EC 1.2.1.5). Catalysed by aldehyde dehydrogenase (NAD(P)+): aldh3b1.
  3,4-Dihydroxyphenylacetaldehyde <=> 3,4-Dihydroxyphenylacetate. 3,4-Dihydroxyphenylacetaldehyde + NADP+ + H2O <=> 3,4-Dihydroxyphenylacetate + NADPH + H+ (R03302, EC 1.2.1.5). Catalysed by aldehyde dehydrogenase (NAD(P)+): aldh3b1.
  L-Formylkynurenine <=> Formylanthranilate. L-Formylkynurenine + H2O <=> Formylanthranilate + L-Alanine (R03936, EC 3.7.1.3). Catalysed by kynureninase: kynu.
  Formylanthranilate <=> Anthranilate. Formylanthranilate + H2O <=> Formate + Anthranilate (R00988, EC 3.5.1.9). Catalysed by arylformamidase: afmid.
  Anthranilate <=> L-Kynurenine. L-Kynurenine + H2O <=> Anthranilate + L-Alanine (R00987, EC 3.7.1.3). Catalysed by kynureninase: kynu.
  L-Kynurenine <=> 4-(2-Aminophenyl)-2,4-dioxobutanoate. L-Kynurenine + 2-Oxoglutarate <=> 4-(2-Aminophenyl)-2,4-dioxobutanoate + L-Glutamate (R01956, EC 2.6.1.7). Catalysed by kynurenine---oxoglutarate transaminase / cysteine-S-conjugate beta-lyase / glutamine---phenylpyruvate transaminase: 113531568, 113531574, kyat1, kyat3; kynurenine/2-aminoadipate aminotransferase: aadat.
  3-Hydroxyanthranilate <=> Cinnavalininate. 2 3-Hydroxyanthranilate + 4 Oxygen <=> Cinnavalininate + 2 Superoxide + 2 Hydrogen peroxide + 2 H+ (R02670, EC 1.11.1.6). Catalysed by catalase: cat.
  Nicotinate D-ribonucleotide <=> Nicotinate. Nicotinate D-ribonucleotide + Diphosphate + ADP + Orthophosphate <=> Nicotinate + 5-Phospho-alpha-D-ribose 1-diphosphate + ATP + H2O + H+ (R01724, EC 6.3.4.21). Catalysed by nicotinate phosphoribosyltransferase: naprt (113529032).
  Nicotinamide <=> 1-Methylnicotinamide. S-Adenosyl-L-methionine + Nicotinamide + H+ <=> S-Adenosyl-L-homocysteine + 1-Methylnicotinamide (R01269, EC 2.1.1.1). Catalysed by nicotinamide N-methyltransferase: zgc:64002 (113537473).
  1-Methylnicotinamide <=> N1-Methyl-4-pyridone-5-carboxamide. 1-Methylnicotinamide + Oxygen + H2O <=> N1-Methyl-4-pyridone-5-carboxamide + Hydrogen peroxide + H+ (R04085, EC 1.2.3.1). Catalysed by aldehyde oxidase: aox6.
  1-Methylnicotinamide <=> N1-Methyl-2-pyridone-5-carboxamide. 1-Methylnicotinamide + Oxygen + H2O <=> N1-Methyl-2-pyridone-5-carboxamide + Hydrogen peroxide + H+ (R08408, EC 1.2.3.1). Catalysed by aldehyde oxidase: aox6.
  Nicotinate D-ribonucleotide <=> Deamino-NAD+. Deamino-NAD+ + H2O <=> AMP + Nicotinate D-ribonucleotide (R03004, EC 3.6.1.22, 3.6.1.9). Catalysed by ectonucleotide pyrophosphatase/phosphodiesterase family member 1/3: enpp1, 113547134; NAD+ diphosphatase: nudt12 (113531612).
  Nicotinate D-ribonucleotide <=> Nicotinate D-ribonucleoside. Nicotinate D-ribonucleotide + H2O <=> Nicotinate D-ribonucleoside + Orthophosphate (R03346, EC 3.1.3.5). Catalysed by 5'-nucleotidase: 113525042, nt5c1bb, nt5c1aa, nt5c2b, nt5c1ab, nt5m, nt5c2l1, nt5c2a; 5'-nucleotidase: nt5e.
  Nicotinate D-ribonucleoside <=> Nicotinate. Nicotinate D-ribonucleoside + Orthophosphate <=> Nicotinate + alpha-D-Ribose 1-phosphate + H+ (R02295, EC 2.4.2.1). Catalysed by purine-nucleoside phosphorylase: pnp4b, 113533630, pnp6, pnp4a, pnp5a.
  Nicotinate D-ribonucleotide <=> Nicotinate D-ribonucleoside. Nicotinate D-ribonucleotide + ADP <=> Nicotinate D-ribonucleoside + ATP (R03347, EC 2.7.1.173). Catalysed by nicotinamide/nicotinate riboside kinase: mibp2 (113526955), nmrk2 (113533553), mibp (113536787).
  NAD+ <=> Nicotinamide. NAD+ + H2O <=> Nicotinamide + ADP-ribose (R00102, EC 3.2.2.6). Catalysed by ADP-ribosyl cyclase 1: 113532851, 113546708; NAD(+) hydrolase SARM1: sarm1 (113539036).
  NAD+ <=> NADP+. ATP + NAD+ <=> ADP + NADP+ (R00104, EC 2.7.1.23). Catalysed by NAD+ kinase: nadka (113533368), nadkb (113540651), nadk2 (113541681).
  NAD+ <=> Nicotinamide. NAD+ + Histone N6-acetyl-L-lysine + H2O <=> Nicotinamide + Histone-L-lysine + O-Acetyl-ADP-ribose + H+ (R10633, EC 2.3.1.286). Catalysed by NAD-dependent protein deacetylase sirtuin 1: sirt1 (113542038); NAD-dependent protein deacetylase sirtuin 2: sirt2 (113543155); NAD-dependent protein deacetylase sirtuin 3: si:dkey-103i16.6 (113534831), sirt3 (113536463); NAD-dependent protein deacetylase/lipoamidase sirtuin 4: sirt4 (113539874); NAD-dependent protein deacetylase sirtuin 5: sirt5 (113545351), 113547299; NAD-dependent protein deacetylase sirtuin 6: sirt6 (113533504); NAD-dependent protein deacetylase sirtuin 7: sirt7 (113536446).
  NAD+ <=> Nicotinamide. NAD+ + Protein N6-acetyl-L-lysine + H2O <=> Nicotinamide + Protein lysine + O-Acetyl-ADP-ribose + H+ (R10634, EC 2.3.1.286). Catalysed by NAD-dependent protein deacetylase sirtuin 1: sirt1; NAD-dependent protein deacetylase sirtuin 2: sirt2; NAD-dependent protein deacetylase sirtuin 3: si:dkey-103i16.6, sirt3; NAD-dependent protein deacetylase/lipoamidase sirtuin 4: sirt4; NAD-dependent protein deacetylase sirtuin 5: sirt5, 113547299; NAD-dependent protein deacetylase sirtuin 6: sirt6; NAD-dependent protein deacetylase sirtuin 7: sirt7.
  NAD+ <=> NADP+. NADPH + NAD+ + H+ <=> NADP+ + NADH + H+ (R13176, EC 7.1.1.1). Catalysed by proton-translocating NAD(P)+ transhydrogenase: 113526639, nnt (113543163).
  dGDP <=> dGTP. dGTP + Pyruvate <=> dGDP + Phosphoenolpyruvate (R01858, EC 2.7.1.40). Catalysed by pyruvate kinase: pklr, pkma, pkmb.
  dGDP <=> dGMP. ATP + dGMP <=> ADP + dGDP (R02090, EC 2.7.4.8). Catalysed by guanylate kinase: guk1a, guk1b.
  dCDP <=> dCMP. ATP + dCMP <=> ADP + dCDP (R01665, EC 2.7.4.14). Catalysed by UMP-CMP kinase: cmpk, 113540508; UMP-CMP kinase 2, mitochondrial: cmpk2.
  dCDP <=> dCMP. dCDP + H2O <=> dCMP + Orthophosphate (R01667, EC 3.6.1.12). Catalysed by dCTP diphosphatase: dctpp1.
  Links Enzyme N6-(lipoyl)lysine + 4-Methyl-2-oxopentanoate and [Dihydrolipoyllysine-residue (2-methylpropanoyl)transferase] S-(3-methylbutanoyl)dihydrolipoyllysine. 4-Methyl-2-oxopentanoate + Enzyme N6-(lipoyl)lysine <=> [Dihydrolipoyllysine-residue (2-methylpropanoyl)transferase] S-(3-methylbutanoyl)dihydrolipoyllysine + CO2 (R01702, EC 1.2.4.4). Catalysed by 2-oxoisovalerate dehydrogenase E1 component subunit alpha: bckdha; 2-oxoisovalerate dehydrogenase E1 component subunit beta: bckdhb.
  L-Arginine <=> N(omega)-Hydroxyarginine. L-Arginine + Oxygen + NADPH + H+ <=> N(omega)-Hydroxyarginine + NADP+ + H2O (R00558, EC 1.14.13.39). Catalysed by nitric-oxide synthase, brain: nos1 (113537215); nitric-oxide synthase, inducible: 113539231, 113539397.
  N(omega)-Hydroxyarginine <=> Nitric oxide. NADPH + 2 N(omega)-Hydroxyarginine + 2 Oxygen + H+ <=> NADP+ + 2 Nitric oxide + 2 L-Citrulline + 2 H2O (R00111, EC 1.14.13.39). Catalysed by nitric-oxide synthase, brain: nos1; nitric-oxide synthase, inducible: 113539231, 113539397.
  4-Guanidinobutanoate <=> 4-Aminobutanoate. L-Arginine + 4-Aminobutanoate <=> L-Ornithine + 4-Guanidinobutanoate (R01989, EC 2.1.4.1). Catalysed by glycine amidinotransferase: gatm.
  4-Aminobutanoate <=> Homocarnosine. Homocarnosine + H2O <=> 4-Aminobutanoate + L-Histidine (R01992, EC 3.4.13.18). Catalysed by cytosolic nonspecific dipeptidase: cndp2.
  4-Guanidinobutanoate <=> 4-Aminobutanoate. 4-Guanidinobutanoate + H2O <=> 4-Aminobutanoate + Urea (R01990, EC 3.5.3.7). Catalysed by taurocyamine/4-guanidinobutanoate/3-guanidinopropanoate hydrolase: agmat (113530354).
  D-Arginine <=> 5-Guanidino-2-oxopentanoate. D-Arginine + H2O + Oxygen <=> 5-Guanidino-2-oxopentanoate + Ammonia + Hydrogen peroxide (R02923, EC 1.4.3.3). Catalysed by D-amino-acid oxidase: dao.
  L-Citrulline <=> L-Arginine. 2 L-Arginine + 4 Oxygen + 3 NADPH + 3 H+ <=> 2 Nitric oxide + 2 L-Citrulline + 3 NADP+ + 4 H2O (R00557, EC 1.14.13.39). Catalysed by nitric-oxide synthase, brain: nos1; nitric-oxide synthase, inducible: 113539231, 113539397.
  Pyridoxal phosphate <=> Pyridoxamine phosphate. Pyridoxamine phosphate + H2O + Oxygen <=> Pyridoxal phosphate + Ammonia + Hydrogen peroxide (R00277, EC 1.4.3.5). Catalysed by pyridoxamine 5'-phosphate oxidase: pnpo.
  Pyridoxamine phosphate <=> Pyridoxamine. ATP + Pyridoxamine <=> ADP + Pyridoxamine phosphate (R02493, EC 2.7.1.35). Catalysed by pyridoxine kinase: pdxka, pdxkb.
  Pyridoxamine phosphate <=> Pyridoxamine. Pyridoxamine + Orthophosphate <=> Pyridoxamine phosphate + H2O (R02494, EC 3.1.3.74). Catalysed by pyridoxal phosphatase: pdxp; pyridoxal phosphate phosphatase PHOSPHO2: phospho2.
  D-Gluconic acid <=> D-Glucono-1,5-lactone. D-Glucono-1,5-lactone + H2O <=> D-Gluconic acid (R01519, EC 3.1.1.17). Catalysed by gluconolactonase: rgn.
  Tryptamine <=> Indole-3-acetaldehyde. Tryptamine + H2O + Oxygen <=> Indole-3-acetaldehyde + Ammonia + Hydrogen peroxide (R02173, EC 1.4.3.22, 1.4.3.4). Catalysed by monoamine oxidase: maoa, si:ch211-127i16.2; diamine oxidase: aoc1 (113526925).
  Pregnenolone <=> 3beta-Hydroxypregn-5-en-20-one sulfate. Pregnenolone + Sulfate <=> 3beta-Hydroxypregn-5-en-20-one sulfate + H2O (R08942, EC 3.1.6.2). Catalysed by steryl-sulfatase: sts.
  Pregnenolone <=> 3beta-Hydroxypregn-5-en-20-one sulfate. Pregnenolone + 3'-Phosphoadenylyl sulfate <=> 3beta-Hydroxypregn-5-en-20-one sulfate + Adenosine 3',5'-bisphosphate (R08978, EC 2.8.2.2). Catalysed by alcohol sulfotransferase: 113527546, 113532983, 113532984.
  17alpha-Hydroxyprogesterone <=> Androstenedione. 17alpha-Hydroxyprogesterone + [Reduced NADPH---hemoprotein reductase] + Oxygen <=> Androstenedione + Acetate + [Oxidized NADPH---hemoprotein reductase] + H2O (R08518, EC 1.14.14.32). Catalysed by steroid 17alpha-monooxygenase / 17alpha-hydroxyprogesterone deacetylase: 113530739, cyp17a1.
  Androstenedione <=> 11beta-Hydroxyandrost-4-ene-3,17-dione. 2 Reduced adrenal ferredoxin + Androstenedione + Oxygen + 2 H+ <=> 11beta-Hydroxyandrost-4-ene-3,17-dione + 2 Oxidized adrenal ferredoxin + H2O (R02725, EC 1.14.15.4). Catalysed by steroid 11beta-monooxygenase: 113525473.
  11beta-Hydroxyandrost-4-ene-3,17-dione <=> Adrenosterone. 11beta-Hydroxyandrost-4-ene-3,17-dione + NADP+ <=> Adrenosterone + NADPH + H+ (R04758, EC 1.1.1.146). Catalysed by corticosteroid 11-beta-dehydrogenase isozyme 1: hsd11b1la.
  Androstenedione <=> 5alpha-Androstane-3,17-dione. 5alpha-Androstane-3,17-dione + NADP+ <=> Androstenedione + NADPH + H+ (R10242, EC 1.3.1.22). Catalysed by 3-oxo-5-alpha-steroid 4-dehydrogenase 1: srd5a1; 3-oxo-5-alpha-steroid 4-dehydrogenase 2: srd5a2a; 3-oxo-5-alpha-steroid 4-dehydrogenase 3 / polyprenol reductase: srd5a3.
  5alpha-Androstane-3,17-dione <=> Dihydrotestosterone. 5alpha-Androstane-3,17-dione + NADPH + H+ <=> Dihydrotestosterone + NADP+ (R13220, EC 1.1.1.64). Catalysed by testosterone 17beta-dehydrogenase (NADP+): hsd17b3.
  Androsterone <=> 5alpha-Androstane-3,17-dione. Androsterone + NAD+ <=> 5alpha-Androstane-3,17-dione + NADH + H+ (R02476, EC 1.1.1.-). Catalysed by 11-cis-retinol dehydrogenase / 3alpha-hydroxysteroid dehydrogenase: rdh5.
  Androsterone <=> Androsterone glucuronide. Androsterone + UDP-glucuronate <=> Androsterone glucuronide + UDP (R02478, EC 2.4.1.17). Catalysed by glucuronosyltransferase: 113525355, 113525880, 113528030, 113531294, 113531432, ugt5e1, 113535586.
  Progesterone <=> 5beta-Pregnane-3,20-dione. 5beta-Pregnane-3,20-dione + Acceptor <=> Progesterone + Reduced acceptor (R02215, EC 1.3.99.6). Catalysed by 3-oxo-5-beta-steroid 4-dehydrogenase: 113531734.
  Progesterone <=> 11beta-Hydroxyprogesterone. Progesterone + 2 Reduced ferredoxin + Oxygen + 2 H+ <=> 11beta-Hydroxyprogesterone + 2 Oxidized ferredoxin + H2O (R02218, EC 1.14.15.4). Catalysed by steroid 11beta-monooxygenase: 113525473.
  11beta-Hydroxyprogesterone <=> Corticosterone. 11beta-Hydroxyprogesterone + [Reduced NADPH---hemoprotein reductase] + Oxygen <=> Corticosterone + [Oxidized NADPH---hemoprotein reductase] + H2O (R03849, EC 1.14.14.16). Catalysed by steroid 21-monooxygenase: cyp21a2.
  Progesterone <=> 5beta-Pregnane-3,20-dione. Progesterone + NADPH + H+ <=> 5beta-Pregnane-3,20-dione + NADP+ (R02219, EC 1.3.1.3). Catalysed by 3-oxo-5-beta-steroid 4-dehydrogenase: 113531734.
  Dehydroepiandrosterone <=> Dehydroepiandrosterone sulfate. Dehydroepiandrosterone sulfate + H2O <=> Dehydroepiandrosterone + Sulfate (R03404, EC 3.1.6.2). Catalysed by steryl-sulfatase: sts.
  Dehydroepiandrosterone <=> Dehydroepiandrosterone sulfate. 3'-Phosphoadenylyl sulfate + Dehydroepiandrosterone <=> Adenosine 3',5'-bisphosphate + Dehydroepiandrosterone sulfate (R03405, EC 2.8.2.2). Catalysed by alcohol sulfotransferase: 113527546, 113532983, 113532984.
  Estrone <=> Estradiol-17beta. Estradiol-17beta + NAD+ <=> Estrone + NADH + H+ (R02352, EC 1.1.1.62). Catalysed by 17beta-estradiol 17-dehydrogenase: hsd17b1 (113528436); 17beta-estradiol 17-dehydrogenase / very-long-chain 3-oxoacyl-CoA reductase: hsd17b12a (113529736), hsd20b2 (113531207), hsd17b12b (113540909); 17beta-estradiol 17-dehydrogenase / 3alpha(17beta)-hydroxysteroid dehydrogenase (NAD+): hsd17b2; 17beta-estradiol 17-dehydrogenase / 3beta-hydroxysteroid 3-dehydrogenase: hsd17b7.
  Estradiol-17beta <=> 19-Oxotestosterone. 19-Oxotestosterone + Oxygen + [Reduced NADPH---hemoprotein reductase] <=> Estradiol-17beta + Formate + [Oxidized NADPH---hemoprotein reductase] + H2O (R03087, EC 1.14.14.14). Catalysed by aromatase: cyp19a1b, cyp19a1a.
  19-Oxotestosterone <=> 19-Hydroxytestosterone. 19-Hydroxytestosterone + [Reduced NADPH---hemoprotein reductase] + Oxygen <=> 19-Oxotestosterone + [Oxidized NADPH---hemoprotein reductase] + 2 H2O (R04761, EC 1.14.14.14). Catalysed by aromatase: cyp19a1b, cyp19a1a.
  19-Hydroxytestosterone <=> Testosterone. Testosterone + [Reduced NADPH---hemoprotein reductase] + Oxygen <=> 19-Hydroxytestosterone + [Oxidized NADPH---hemoprotein reductase] + H2O (R02501, EC 1.14.14.14). Catalysed by aromatase: cyp19a1b, cyp19a1a.
  Testosterone <=> Androstenediol. Testosterone + H+ + NADH <=> Androstenediol + NAD+ (R02499, EC 1.1.1.145, 5.3.3.1). Catalysed by 3beta-hydroxy-Delta5-steroid dehydrogenase / steroid Delta-isomerase: hsd3b1.
  Estriol <=> 16alpha-Hydroxyestrone. Estriol + NAD+ <=> 16alpha-Hydroxyestrone + NADH + H+ (R04681, EC 1.1.1.62). Catalysed by 17beta-estradiol 17-dehydrogenase: hsd17b1; 17beta-estradiol 17-dehydrogenase / very-long-chain 3-oxoacyl-CoA reductase: hsd17b12a, hsd20b2, hsd17b12b; 17beta-estradiol 17-dehydrogenase / 3alpha(17beta)-hydroxysteroid dehydrogenase (NAD+): hsd17b2; 17beta-estradiol 17-dehydrogenase / 3beta-hydroxysteroid 3-dehydrogenase: hsd17b7.
  Estriol <=> 16alpha-Hydroxyestrone. Estriol + NADP+ <=> 16alpha-Hydroxyestrone + NADPH + H+ (R04682, EC 1.1.1.62). Catalysed by 17beta-estradiol 17-dehydrogenase: hsd17b1; 17beta-estradiol 17-dehydrogenase / very-long-chain 3-oxoacyl-CoA reductase: hsd17b12a, hsd20b2, hsd17b12b; 17beta-estradiol 17-dehydrogenase / 3alpha(17beta)-hydroxysteroid dehydrogenase (NAD+): hsd17b2; 17beta-estradiol 17-dehydrogenase / 3beta-hydroxysteroid 3-dehydrogenase: hsd17b7.
  Estrone <=> Estradiol-17beta. Estradiol-17beta + NADP+ <=> Estrone + NADPH + H+ (R02353, EC 1.1.1.62). Catalysed by 17beta-estradiol 17-dehydrogenase: hsd17b1; 17beta-estradiol 17-dehydrogenase / very-long-chain 3-oxoacyl-CoA reductase: hsd17b12a, hsd20b2, hsd17b12b; 17beta-estradiol 17-dehydrogenase / 3alpha(17beta)-hydroxysteroid dehydrogenase (NAD+): hsd17b2; 17beta-estradiol 17-dehydrogenase / 3beta-hydroxysteroid 3-dehydrogenase: hsd17b7.
  Estrone <=> 16alpha-Hydroxyestrone. Estrone + H+ + Oxygen + NADPH <=> 16alpha-Hydroxyestrone + NADP+ + H2O (R02356, EC 1.14.14.1). Catalysed by cytochrome P450 family 3 subfamily A: 113524841, 113524842, 113524843, 113536086, 113536087.
